One subsystem of Lactobacillus salivarius strain CCuG47826 (Tjmoutinho/Lactobacillus), a genome-scale metabolic model of Ligilactobacillus salivarius: 3 reactions and 4 genes.
The model file names no subsystems; reactions are grouped by the subsystem or pathway that their identifiers have in BiGG, VMH, KEGG or MetaCyc, so a group may be only a fragment of its pathway.

reaction | equation | compartment | EC | gene rule | PMID
(S)-3-Hydroxybutanoyl-CoA:NAD+ oxidoreductase | NAD + (S)-3-Hydroxybutyryl-CoA <-> NADH + H+ + Acetoacetyl-CoA | cytosol | 1.1.1.211, 1.1.1.35 | 1624__SBML_DOT<SBML_DOT__peg_._1396 or 1624__SBML_DOT<SBML_DOT__peg_._1396 | -
primary_alcohol:NAD+ oxidoreductase | NAD + 1-Alcohol <-> NADH + H+ + RCHO | cytosol | 1.1.1.1, 1.1.1.71 | 1624__SBML_DOT<SBML_DOT__peg_._1126 or 1624__SBML_DOT<SBML_DOT__peg_._1235 or 1624__SBML_DOT<SBML_DOT__peg_._565 | -
Acetyl-CoA:acetyl-CoA C-acetyltransferase | 2 Acetyl-CoA -> CoA + Acetoacetyl-CoA | cytosol | 2.3.1.9 | - | -

Subsystem: Fatty Acid Degradation